photorespiration II in an organism or community that the file does not name
Subsystem of filtered-Reactions.tbl (DriesClose/Validation-PaRMMoSaHN), a genome-scale metabolic model of an organism or community that the file does not name. It holds 6 reactions and 8 genes.

- NAD + Glycolate => H+ + Glyoxalate + NADH in the cytosol. Glycolate:NAD+ oxidoreductase (EC 1.1.1.29), encoded by OCPOBL_13280 or OCPOBL_20335 or OCPOBL_23775.
- NAD + Glycerate <=> H+ + NADH + Hydroxypyruvate in the cytosol. D-Glycerate:NAD+ 2-oxidoreductase (EC 1.1.1.29), encoded by OCPOBL_13280 or OCPOBL_20335 or OCPOBL_23775.
- ATP + Glycerate => H+ + ADP + 2-Phospho-D-glycerate in the cytosol. ATP:(R)-glycerate 2-phosphotransferase (EC 2.7.1.31), encoded by OCPOBL_26865.
- 2-Phospho-D-glycerate <=> 3-Phosphoglycerate in the cytosol. 2-Phospho-D-glycerate 2,3-phosphomutase (EC 5.4.2.12), encoded by OCPOBL_03795 or OCPOBL_15555.
- H2O + Glycine + 5-10-Methylenetetrahydrofolate <=> L-Serine + Tetrahydrofolate in the cytosol. 5,10-Methylenetetrahydrofolate:glycine hydroxymethyltransferase (EC 2.1.2.1), encoded by OCPOBL_23760 or OCPOBL_26930.
- L-Serine + H4MPT => H2O + Glycine + 5,10-Methylenetetrahydromethanopterin in the cytosol. 5,10-methylenetetrahydromethanopterin:glycine hydroxymethyltransferase (EC 2.1.2.1), encoded by OCPOBL_23760 or OCPOBL_26930. Closed in the default model.

Genes: OCPOBL_13280, OCPOBL_20335, OCPOBL_23775, OCPOBL_23760, OCPOBL_26930, OCPOBL_03795, OCPOBL_15555, OCPOBL_26865